erythritol biosynthesis II in an organism or community that the file does not name
Subsystem of Mada106 (Talon-Jost/SynCom), a genome-scale metabolic model of an organism or community that the file does not name. It holds 4 reactions and 3 genes.

reaction | equation | compartment | EC | gene rule | PMID
Ethanol:NADP+ oxidoreductase | NADP + Ethanol <=> H+ + NADPH + Acetaldehyde | cytosol | 1.1.1.2 | gnl_DSMZ_unitig_0_quiver_consensus_3111262_3110267 | -
Glycerol:NADP+ oxidoreductase | NADP + Glycerol <=> H+ + NADPH + D-Glyceraldehyde | cytosol | 1.1.1.2 | gnl_DSMZ_unitig_0_quiver_consensus_3015558_3014731 or gnl_DSMZ_unitig_0_quiver_consensus_3111262_3110267 or gnl_DSMZ_unitig_0_quiver_consensus_3145534_3146394 | -
indole-3-ethanol:NADP+ oxidoreductase | NADP + Tryptophol <=> H+ + NADPH + Indoleacetaldehyde | cytosol | 1.1.1.2 | gnl_DSMZ_unitig_0_quiver_consensus_3111262_3110267 | -
6-Hydroxyhexanoate:NADP+ oxidoreductase | NADP + 6-Hydroxyhexanoate <=> H+ + NADPH + 6-Oxohexanoate | cytosol | 1.1.1.2 | gnl_DSMZ_unitig_0_quiver_consensus_3111262_3110267 | -